1496.3067.PATRIC.KEGGprot.bhi (csbl/cdifficile_diet_interactions): Propanoate metabolism
Organism: an organism or community that the file does not name
8 reactions and 13 genes.
The model file names no subsystems; reactions are grouped by the subsystem or pathway that their identifiers have in BiGG, VMH, KEGG or MetaCyc, so a group may be only a fragment of its pathway.
Identifiers like cdf:CD630_11530 are KEGG genes, often of other species, which seem to stand in for this genome's matching genes.

- Glycerone-phosphate → 2-Oxopropanal + Phosphate in the cytosol. Glycerone-Phosphate Phosphate-Lyase (Methylglyoxal-Forming) (EC 4.2.3.3), encoded by cdf:CD630_11530.
- 2-Hydroxybutyrate + NAD ⇌ 2-Oxobutyrate + NADH + H+ in the cytosol. 2-Hydroxybutyrate:NAD+ oxidoreductase (EC 1.1.1.27), encoded by cdc:CD196_2027.
- Propionate + ATP + CoA ⇌ Propionyl-CoA + ADP + Phosphate in the cytosol. Propanoate:CoA ligase (ADP-forming) (EC 6.2.1.13), encoded by tgg:A3K92_07265.
- Phosphate + Propionyl-CoA ⇌ Propionyl phosphate + CoA in the cytosol. PTAALT-RXN (EC 2.3.1.-, 2.3.1.222, 2.3.1.8), encoded by rtg:NCTC13098_06494 or cdc:CD196_2524 or pdc:CDIF630_02124.
- ATP + Propionate ⇌ ADP + Propionyl phosphate in the cytosol. ATP:propanoate phosphotransferase (EC 2.7.2.1, 2.7.2.15), encoded by cdf:CD630_11750.
- Propanal + NADH + H+ ⇌ Optal + NAD in the cytosol. Propane-1,3-diol:NAD+ 1-oxidoreductase (EC 1.1.1.1, 1.1.1.202), encoded by pdc:CDIF630_02111.
- Lactoyl-CoA ⇌ Acrylyl-CoA + H2O in the cytosol. Lactoyl-CoA hydro-lyase (EC 4.2.1.54), encoded by cno:NT01CX_2368 or dmi:Desmer_1800 or meg:DKB62_04100.
- Acetate + Acetoacetyl-CoA ⇌ Acetyl-CoA + Acetoacetate in the cytosol. Acetoacetyl-CoA:acetate CoA-transferase (EC 2.8.3.-, 2.8.3.8), encoded by cdc:CD196_2518 or cdf:CD630_26780.

Genes: cdf:CD630_11530, cdc:CD196_2027, tgg:A3K92_07265, rtg:NCTC13098_06494, cdc:CD196_2524, pdc:CDIF630_02124, pdc:CDIF630_02111, cno:NT01CX_2368, dmi:Desmer_1800, meg:DKB62_04100, cdc:CD196_2518, cdf:CD630_26780, cdf:CD630_11750